KBase model GCF_000348785.1: Propanoate metabolism
Organism: Ilumatobacter coccineus YM16-304
4 reactions and 3 genes.
The model file names no subsystems; reactions are grouped by the subsystem or pathway that their identifiers have in BiGG, VMH, KEGG or MetaCyc, so a group may be only a fragment of its pathway.

- NAD + CoA + 3-Oxo-2-methylpropanoate <-> NADH + CO2 + Propionyl-CoA in the cytosol. 2-Methyl-3-oxopropanoate:NAD+ oxidoreductase (CoA-propanoylating) (EC 1.2.1.27), encoded by YM304_RS07040. KEGG R00922.
- ATP + CoA + Propionate <-> ADP + Phosphate + Propionyl-CoA in the cytosol. Propanoate:CoA ligase (ADP-forming) (EC 6.2.1.13), encoded by YM304_RS08540 and YM304_RS17780. KEGG R00920.
- PPi + Propionyladenylate -> ATP + Propionate in the cytosol. ATP:propanoate adenylyltransferase (EC 6.2.1.1, 6.2.1.17), encoded by YM304_RS17780 and YM304_RS08540. KEGG R01354.
- CoA + Propionyladenylate -> AMP + H+ + Propionyl-CoA in the cytosol. Propionyladenylate:CoA propionyltransferase (EC 6.2.1.1, 6.2.1.17), encoded by YM304_RS08540 and YM304_RS17780. KEGG R00926.